Enterococcus faecium 504 (maitevs/proyecto_redes): Biotin metabolism
Organism: Enterococcus faecium 504
3 reactions and 5 genes.
The model file names no subsystems; reactions are grouped by the subsystem or pathway that their identifiers have in BiGG, VMH, KEGG or MetaCyc, so a group may be only a fragment of its pathway.

1. Biotinidase (Biotin), EC 3.5.1.12
   Biocytin + H2O -> Biotin + L-lysine  (cytosol)
   Genes: HMPREF1347_RS14225

2. Biotin-amide amidohydrolase
   Biotin amide + H2O <-> Biotin + Ammonium  (cytosol)
   Genes: HMPREF1347_RS14225

3. Biotin-carboxyl-carrier-protein carbon-dioxide ligase ADP-forming, irreversible
   Holocarboxylase (biotin covalent bound to Lys residue of apoC) + ATP-energy + Bicarbonate -> ADP + Carboxybiotin-carboxyl-carrier protein + H+ + phosphate  (cytosol)
   Genes: (HMPREF1347_RS08095 and HMPREF1347_RS08105 and unknown gene and HMPREF1347_RS08645) or WP_002375400.1

Genes: HMPREF1347_RS14225, HMPREF1347_RS08095, HMPREF1347_RS08105, HMPREF1347_RS08645, WP_002375400.1